AGORA2 Bacteroides fragilis CL07T00C01: Ubiquinone and other terpenoid-quinone biosynthesis
Organism: Bacteroides fragilis CL07T00C01
26 reactions and 14 genes.

- chorismate => 4-hydroxybenzoate + Pyruvate in the cytosol. Chorismate pyruvate lyase (EC 4.1.3.40), no gene assigned. MetaNetX MNXR1161.
- 4-hydroxybenzoate + all-trans-Octaprenyl diphosphate => 3-Octaprenyl-4-hydroxybenzoate + Diphosphate in the cytosol. Hydroxybenzoate octaprenyltransferase (EC 2.5.1.39), no gene assigned. MetaNetX MNXR55621.
- 3-Octaprenyl-4-hydroxybenzoate + H+ => 2-Octaprenylphenol + CO2 in the cytosol. Octaprenyl-hydroxybenzoate decarboxylase (EC 4.1.1.-), encoded by WP_032496705.1. MetaNetX MNXR3978.
- 2-Octaprenylphenol + 2 ATP + 3 H2O + NAD+ => 2-Octaprenyl-6-hydroxyphenol + 2 ADP + 3 H+ + NADH + 2 phosphate in the cytosol. 2-Octaprenylphenol hydroxylase (anaerobic), no gene assigned. MetaNetX MNXR3981.
- 2-Octaprenyl-6-hydroxyphenol + S-Adenosyl-L-methionine => 2-Octaprenyl-6-methoxyphenol + S-Adenosyl-L-homocysteine + H+ in the cytosol. 2-octaprenyl-6-hydroxyphenol methylase (EC 2.1.1.222, 2.1.1.64), encoded by 997882.3.2908_11.peg or 997882.3.2908_11.peg. MetaNetX MNXR3953.
- 2-Octaprenyl-6-methoxyphenol + 2 ATP + 3 H2O + NAD+ => 2-Octaprenyl-6-methoxy-1,4-benzoquinol + 2 ADP + 3 H+ + NADH + 2 phosphate in the cytosol. 2-octaprenyl-6-methoxyphenol hydroxylase (anaerobic) (EC 1.14.13.-), no gene assigned.
- 2-Octaprenyl-6-methoxy-1,4-benzoquinol + S-Adenosyl-L-methionine => 2-Octaprenyl-3-methyl-6-methoxy- 1,4-benzoquinol + S-Adenosyl-L-homocysteine + H+ in the cytosol. 2-Octaprenyl-6-methoxy-benzoquinol methylase (EC 2.1.1.201), no gene assigned. MetaNetX MNXR69584.
- 2-Octaprenyl-3-methyl-6-methoxy- 1,4-benzoquinol + 2 ATP + 3 H2O + NAD+ => 2-Octaprenyl-3-methyl-5-hydroxy-6-methoxy-1,4-benzoquinol + 2 ADP + 3 H+ + NADH + 2 phosphate in the cytosol. 2-Octaprenyl-3-methyl-6-methoxy-1,4-benzoquinol hydroxylase (anaerobic) (EC 1.14.13.-), no gene assigned. MetaNetX MNXR69587.
- 2-Octaprenyl-3-methyl-5-hydroxy-6-methoxy-1,4-benzoquinol + S-Adenosyl-L-methionine => S-Adenosyl-L-homocysteine + H+ + Ubiquinol-8 in the cytosol. 3-Dimethylubiquinonol 3-methyltransferase (EC 2.1.1.64), no gene assigned. MetaNetX MNXR1632.
- S-Adenosyl-L-homocysteine + Menaquinol 7 + NADP+ => 2-Demethylmenaquinone 7 + S-Adenosyl-L-methionine + NADPH in the cytosol. S-adenosylmethione,2-demthylmenaquinone methyltransferase (menaquinone 7), no gene assigned. MetaNetX MNXR93929.
- 2-Demethylmenaquinone 7 + CO2 + NADH + Diphosphate => 1,4-Dihydroxy-2-naphthoate + all-trans-Heptaprenyl diphosphate + NAD+ in the cytosol. 1,4-dihydroxy-2-naphthoate polyprenyltransferase (EC 2.5.1.74), no gene assigned. MetaNetX MNXR79883.
- 1,4-Dihydroxy-2-naphthoate + Phytyl diphosphate <=> CO2 + Demethylphylloquinone + H+ + Diphosphate in the cytosol. 1,4-dihydroxy-2-naphthoate octaprenyltransferase (EC 2.5.1.74), encoded by WP_005797932.1. MetaNetX MNXR74896.
- 1,4-Dihydroxy-2-naphthoate + all-trans-Octaprenyl diphosphate => 2-Demethylmenaquinone 8 + CO2 + H+ + Diphosphate in the cytosol. 1,4-dihydroxy-2-naphthoate octaprenyltransferase, encoded by 997882.3.3670.peg.
- 2-Demethylmenaquinone 8 + S-Adenosyl-L-methionine <=> S-Adenosyl-L-homocysteine + H+ + Menaquinone 8 in the cytosol. S-adenosylmethione:2-demthylmenaquinone methyltransferase (menaquinone 8), encoded by 997882.3.2054.peg. MetaNetX MNXR68360.
- S-Adenosyl-L-methionine + 2-Octaprenyl-3-methyl-5-hydroxy-6-methoxy-1,4-benzoquinone <=> S-Adenosyl-L-homocysteine + Ubiquinone-8 in the cytosol. 3-demethylubiquinone-9 3-o-methyltransferase (EC 2.1.1.64), encoded by 997882.3.2908_11.peg or 997882.3.2908_11.peg. MetaNetX MNXR85363.
- 1,4-Dihydroxy-2-naphthoate + H+ + all-trans-Octaprenyl diphosphate => 2-Demethylmenaquinol 8 + CO2 + Diphosphate in the cytosol. 1,4-dihydroxy-2-naphthoate octaprenyltransferase (EC 2.5.1.74), encoded by WP_005797932.1. MetaNetX MNXR55224.
- 2-Demethylmenaquinol 8 + S-Adenosyl-L-methionine => S-Adenosyl-L-homocysteine + H+ + Menaquinol 8 in the cytosol. S-adenosylmethione:2-demthylmenaquinole methyltransferase (menaquinone 8) (EC 2.1.1.163), no gene assigned. MetaNetX MNXR710.
- 2-Oxoglutarate + H+ + Isochorismate <=> 2-Succinyl-6-hydroxy-2,4-cyclohexadiene-1-carboxylate + CO2 + Pyruvate in the cytosol. 2 succinyl 6 hydroxy 2 4 cyclohexadiene 1 carboxylate synthase (EC 4.2.99.20, 2.2.1.9), no gene assigned. MetaNetX MNXR27537.
- 2-Succinyl-6-hydroxy-2,4-cyclohexadiene-1-carboxylate => H2O + o-Succinylbenzoate in the cytosol. O-succinylbenzoate-CoA synthase (EC 4.2.1.-), encoded by 997882.3.1639.peg or 997882.3.3901.peg. MetaNetX MNXR4945.
- ATP + CoA + o-Succinylbenzoate => AMP + Diphosphate + O-Succinylbenzoyl-CoA in the cytosol. o-succinylbenzoate-CoA ligase (EC 6.2.1.26), encoded by 997882.3.1638.peg. MetaNetX MNXR4944.
- H+ + O-Succinylbenzoyl-CoA => 1,4-Dihydroxy-2-naphthoyl-CoA + H2O in the cytosol. 1,4-dihydroxy-2-naphthoyl-CoA synthase, encoded by HMPREF1055_RS14245.
- 1,4-Dihydroxy-2-naphthoyl-CoA + H2O => CoA + 1,4-Dihydroxy-2-naphthoate + H+ in the cytosol. 1,4-dihydroxy-2-naphthoyl-CoA hydrolase, no gene assigned.
- O-Succinylbenzoyl-CoA => CoA + 1,4-Dihydroxy-2-naphthoate in the cytosol. naphthoate synthase (EC 4.1.3.36), encoded by 997882.3.1640.peg. MetaNetX MNXR3857.
- chorismate <=> Isochorismate in the cytosol. isochorismate synthase (EC 5.4.99.6), encoded by 997882.3.1643.peg. MetaNetX MNXR3070.
- 2-Oxoglutarate + H+ + Isochorismate => 2-Succinyl-5-enolpyruvyl-6-hydroxy-3-cyclohexene-1-carboxylate + CO2 in the cytosol. 2-succinyl-5-enolpyruvyl-6-hydroxy-3-cyclohexene-1-carboxylic-acid synthase (EC 2.2.1.9), encoded by 997882.3.1133.peg or 997882.3.1642.peg. MetaNetX MNXR57284.
- 2-Succinyl-5-enolpyruvyl-6-hydroxy-3-cyclohexene-1-carboxylate => 2-Succinyl-6-hydroxy-2,4-cyclohexadiene-1-carboxylate + Pyruvate in the cytosol. 2-succinyl-6-hydroxy-2,4-cyclohexadiene-1-carboxylate synthase (EC 4.2.99.20), encoded by 997882.3.1644.peg. MetaNetX MNXR57288.